Pantothenate and CoA biosynthesis - Buchnera aphidicola 5A (Acyrthosiphon pisum)
KEGG pathway bap00770
Organism: Buchnera aphidicola 5A (Acyrthosiphon pisum) (Prokaryotes > Bacteria > Enterobacteria > Buchnera)
Derived from the reference map by orthology, which does not show that the pathway is active here.
Class: Metabolism > Metabolism of cofactors and vitamins

Reactions:
- 3-Methyl-2-oxobutanoic acid => 2-Dehydropantoate. 5,10-Methylenetetrahydrofolate + 3-Methyl-2-oxobutanoic acid + H2O <=> Tetrahydrofolate + 2-Dehydropantoate (R01226, EC 2.1.2.11). Catalysed by 3-methyl-2-oxobutanoate hydroxymethyltransferase: panB (BUAP5A_194).
- Pantetheine 4'-phosphate <=> Dephospho-CoA. ATP + Pantetheine 4'-phosphate <=> Diphosphate + Dephospho-CoA (R03035, EC 2.7.7.3). Catalysed by pantetheine-phosphate adenylyltransferase: kdtB (BUAP5A_576).
- (R)-Pantoate + beta-Alanine => Pantothenate. ATP + (R)-Pantoate + beta-Alanine <=> AMP + Diphosphate + Pantothenate (R02473, EC 6.3.2.1). Catalysed by pantoate--beta-alanine ligase: panC (BUAP5A_193).
- Dephospho-CoA => CoA. ATP + Dephospho-CoA <=> ADP + CoA (R00130, EC 2.7.1.24). Catalysed by dephospho-CoA kinase: yacE (BUAP5A_200).
- CoA + Apo-[acyl-carrier protein] => Acyl-carrier protein + Adenosine 3',5'-bisphosphate. CoA + Apo-[acyl-carrier protein] <=> Adenosine 3',5'-bisphosphate + Acyl-carrier protein (R01625, EC 2.7.8.7). Catalysed by holo-[acyl-carrier protein] synthase: acpS (BUAP5A_251).
- Pyruvate => (S)-2-Acetolactate. (S)-2-Acetolactate + CO2 <=> 2 Pyruvate (R00226, EC 2.2.1.6). Catalysed by acetolactate synthase I/II/III large subunit: ilvI (BUAP5A_222); acetolactate synthase I/III small subunit: ilvH (BUAP5A_221).
- (S)-2-Acetolactate => (R)-2,3-Dihydroxy-3-methylbutanoate. (R)-2,3-Dihydroxy-3-methylbutanoate + NADP+ <=> (S)-2-Acetolactate + NADPH + H+ (R04439, EC 1.1.1.86). Catalysed by ketol-acid reductoisomerase: ilvC (BUAP5A_591).
- (R)-2,3-Dihydroxy-3-methylbutanoate => 3-Methyl-2-oxobutanoic acid. (R)-2,3-Dihydroxy-3-methylbutanoate <=> 3-Methyl-2-oxobutanoic acid + H2O (R04441, EC 4.2.1.9). Catalysed by dihydroxy-acid dehydratase: ilvD (BUAP5A_592).
